One subsystem of AGORA2 Fusobacterium necrophorum D12, a genome-scale metabolic model of Fusobacterium necrophorum D12, version 2.01: 11 reactions and 9 genes.

- N6-(1,2-Dicarboxyethyl)-AMP <-> AMP + Fumarate in the cytosol. adenylsuccinate lyase (EC 4.3.2.2), encoded by 556263.3.peg.321.
- (S)-2-[5-Amino-1-(5-phospho-D-ribosyl)imidazole-4-carboxamido]succinate <-> 5-Amino-1-(5-Phospho-D-ribosyl)imidazole-4-carboxamide + Fumarate in the cytosol. adenylosuccinate lyase (EC 4.3.2.2), encoded by 556263.3.peg.321.
- 10-Formyltetrahydrofolate + 5-Amino-1-(5-Phospho-D-ribosyl)imidazole-4-carboxamide <-> 5-Formamido-1-(5-phospho-D-ribosyl)imidazole-4-carboxamide + 5,6,7,8-Tetrahydrofolate in the cytosol. Phosphoribosylaminoimidazolecarboxamide Formyltransferase (EC 2.1.2.3), encoded by 556263.3.peg.1092.
- H2O + IMP <-> 5-Formamido-1-(5-phospho-D-ribosyl)imidazole-4-carboxamide in the cytosol. IMP Cyclohydrolase (EC 2.1.2.3, 3.5.4.10), encoded by 556263.3.peg.1092.
- L-glutamine + H2O + 5-Phospho-alpha-D-ribose 1-diphosphate -> L-glutamate + Diphosphate + 5-Phospho-beta-D-ribosylamine in the cytosol. Glutamine Phosphoribosyldiphosphate Amidotransferase (EC 2.4.2.14), encoded by 556263.3.peg.1095.
- ATP + Glycine + 5-Phospho-beta-D-ribosylamine -> ADP + N1-(5-Phospho-D-ribosyl)glycinamide + H+ + phosphate in the cytosol. phosphoribosylglycinamide synthetase (EC 6.3.4.13), encoded by 556263.3.peg.1091.
- 10-Formyltetrahydrofolate + N1-(5-Phospho-D-ribosyl)glycinamide -> N2-Formyl-N1-(5-phospho-D-ribosyl)glycinamide + H+ + 5,6,7,8-Tetrahydrofolate in the cytosol. phosphoribosylglycinamide formyltransferase, irreversible (EC 2.1.2.2), encoded by 556263.3.peg.1093.
- ATP + N2-Formyl-N1-(5-phospho-D-ribosyl)glycinamide + L-glutamine + H2O -> ADP + 2-(Formamido)-N1-(5-phospho-D-ribosyl)acetamidine + L-glutamate + H+ + phosphate in the cytosol. Phosphoribosylformylglycinamidine Synthase (EC 6.3.5.3), encoded by 556263.3.peg.1098.
- ATP + 2-(Formamido)-N1-(5-phospho-D-ribosyl)acetamidine -> ADP + 5-amino-1-(5-phospho-D-ribosyl)imidazole + 2 H+ + phosphate in the cytosol. phosphoribosylaminoimidazole synthase (EC 6.3.3.1), encoded by 556263.3.peg.1094.
- 5-amino-1-(5-phospho-D-ribosyl)imidazole + ATP + Bicarbonate -> 5-amino-1-(5-phospho-D-ribosyl)imidazole-4-carboxylate + ADP + H+ + phosphate in the cytosol. Phosphoribosylaminoimidazole carboxylase (EC 4.1.1.21), encoded by 556263.3.peg.1097.
- 5-amino-1-(5-phospho-D-ribosyl)imidazole-4-carboxylate + L-aspartate + ATP -> (S)-2-[5-Amino-1-(5-phospho-D-ribosyl)imidazole-4-carboxamido]succinate + ADP + H+ + phosphate in the cytosol. phosphoribosylaminoimidazolesuccinocarboxamide synthase (EC 6.3.2.6), encoded by 556263.3.peg.1096.

Subsystem: Purine synthesis